Glycine, serine and threonine metabolism in Latilactobacillus sakei
Subsystem of Latilactobacillus_sakei_ELA214391__testmultiplegenomes_RAST_fbamodel_SEED_model (TheMEMOLab/SalmonMicrobialGenomeAtlas_SMGA), a genome-scale metabolic model of Latilactobacillus sakei. It holds 9 reactions and 16 genes.
The model file names no subsystems; reactions are grouped by the subsystem or pathway that their identifiers have in BiGG, VMH, KEGG or MetaCyc, so a group may be only a fragment of its pathway.

1. ATP:(R)-glycerate 3-phosphotransferase, EC 2.7.1.31
   ATP + Glycerate => ADP + H+ + 3-Phosphoglycerate  (cytosol_0)
   Genes: Latilactobacillus_sakei_ELA214391__testmultiplegenomes.RAST.CDS.779

2. 3-Phospho-D-glycerate:NAD+ 2-oxidoreductase, EC 1.1.1.95
   NAD + 3-Phosphoglycerate <=> NADH + H+ + 3-Phosphonooxypyruvate  (cytosol_0)
   Genes: Latilactobacillus_sakei_ELA214391__testmultiplegenomes.RAST.CDS.982 or Latilactobacillus_sakei_ELA214391__testmultiplegenomes.RAST.CDS.2002 or Latilactobacillus_sakei_ELA214391__testmultiplegenomes.RAST.CDS.2034

3. L threonine ammonia lyase 2 oxobutanoate forming, EC 4.3.1.19
   L-Threonine => NH3 + 2-Oxobutyrate  (cytosol_0)
   Genes: Latilactobacillus_sakei_ELA214391__testmultiplegenomes.RAST.CDS.600

4. L-Threonine:NAD+ oxidoreductase, EC 1.1.1.103
   NAD + L-Threonine <=> NADH + H+ + L-2-Amino-acetoacetate  (cytosol_0)
   Genes: Latilactobacillus_sakei_ELA214391__testmultiplegenomes.RAST.CDS.536

5. choline dehydrogenase, EC 1.1.1.1
   NAD + Choline <=> NADH + H+ + Betaine aldehyde  (cytosol_0)
   Genes: Latilactobacillus_sakei_ELA214391__testmultiplegenomes.RAST.CDS.409 or Latilactobacillus_sakei_ELA214391__testmultiplegenomes.RAST.CDS.985 or Latilactobacillus_sakei_ELA214391__testmultiplegenomes.RAST.CDS.293 or Latilactobacillus_sakei_ELA214391__testmultiplegenomes.RAST.CDS.1818 or Latilactobacillus_sakei_ELA214391__testmultiplegenomes.RAST.CDS.570

6. Acetyl CoA glycine C acetyltransferase, EC 2.3.1.29
   Acetyl-CoA + Glycine => CoA + L-2-Amino-acetoacetate  (cytosol_0)
   Genes: Latilactobacillus_sakei_ELA214391__testmultiplegenomes.RAST.CDS.535

7. L-serine ammonia-lyase, EC 4.2.1.13, 4.3.1.17, 4.3.1.19
   L-Serine => NH3 + Pyruvate  (cytosol_0)
   Genes: (Latilactobacillus_sakei_ELA214391__testmultiplegenomes.RAST.CDS.349 and Latilactobacillus_sakei_ELA214391__testmultiplegenomes.RAST.CDS.348) or Latilactobacillus_sakei_ELA214391__testmultiplegenomes.RAST.CDS.600

8. 5,10-Methylenetetrahydrofolate:glycine hydroxymethyltransferase, EC 2.1.2.1
   H2O + Glycine + 5-10-Methylenetetrahydrofolate <=> L-Serine + Tetrahydrofolate  (cytosol_0)
   Genes: Latilactobacillus_sakei_ELA214391__testmultiplegenomes.RAST.CDS.1189

9. S aminomethyldihydrolipoylprotein 6S tetrahydrofolate aminomethyltransferase ammonia forming, EC 2.1.2.10
   Tetrahydrofolate + S-Aminomethyldihydrolipoylprotein => NH3 + 5-10-Methylenetetrahydrofolate + Dihydrolipolprotein  (cytosol_0)
   Genes: Latilactobacillus_sakei_ELA214391__testmultiplegenomes.RAST.CDS.1172

Genes: Latilactobacillus_sakei_ELA214391__testmultiplegenomes.RAST.CDS.349, Latilactobacillus_sakei_ELA214391__testmultiplegenomes.RAST.CDS.348, Latilactobacillus_sakei_ELA214391__testmultiplegenomes.RAST.CDS.600, Latilactobacillus_sakei_ELA214391__testmultiplegenomes.RAST.CDS.779, Latilactobacillus_sakei_ELA214391__testmultiplegenomes.RAST.CDS.1189, Latilactobacillus_sakei_ELA214391__testmultiplegenomes.RAST.CDS.982, Latilactobacillus_sakei_ELA214391__testmultiplegenomes.RAST.CDS.2002, Latilactobacillus_sakei_ELA214391__testmultiplegenomes.RAST.CDS.2034, Latilactobacillus_sakei_ELA214391__testmultiplegenomes.RAST.CDS.1172, Latilactobacillus_sakei_ELA214391__testmultiplegenomes.RAST.CDS.536, Latilactobacillus_sakei_ELA214391__testmultiplegenomes.RAST.CDS.409, Latilactobacillus_sakei_ELA214391__testmultiplegenomes.RAST.CDS.985, Latilactobacillus_sakei_ELA214391__testmultiplegenomes.RAST.CDS.293, Latilactobacillus_sakei_ELA214391__testmultiplegenomes.RAST.CDS.1818, Latilactobacillus_sakei_ELA214391__testmultiplegenomes.RAST.CDS.570, Latilactobacillus_sakei_ELA214391__testmultiplegenomes.RAST.CDS.535